AGORA 1.03 Bacillus cereus AH187 (F4810/72): Tryptophan metabolism
Organism: Bacillus cereus AH187 (F4810/72)
14 reactions and 19 genes.

reaction | equation | compartment | EC | gene rule | PMID
Acetyl Coenzyme A C-Acetyltransferase | 2 Acetyl-CoA <-> Acetoacetyl-CoA + Coenzyme A | cytosol | 2.3.1.9 | (6666666.58844.peg.4314 or 6666666.58844.peg.3826 or 6666666.58844.peg.5282) or (6666666.58844.peg.4314 or 6666666.58844.peg.3826 or 6666666.58844.peg.5282) or 6666666.58844.peg.5647 | -
anthranilate synthase | chorismate + L-glutamine -> anthranilate + L-glutamate(1-) + proton + pyruvate | cytosol | 4.1.3.27 | 6666666.58844.peg.1593 and 6666666.58844.peg.1594 | -
anthranilate phosphoribosyltransferase | anthranilate + 5-Phospho-alpha-D-ribose 1-diphosphate -> Diphosphate + N-(5-Phospho-D-ribosyl)anthranilate | cytosol | 2.4.2.18 | 6666666.58844.peg.1595 | -
phosphoribosylanthranilate isomerase | N-(5-Phospho-D-ribosyl)anthranilate <-> 1-(2-Carboxyphenylamino)-1-deoxy-D-ribulose 5-phosphate | cytosol | 5.3.1.24 | 405534.9.peg.1583 | -
indole-3-glycerol-phosphate synthase | 1-(2-Carboxyphenylamino)-1-deoxy-D-ribulose 5-phosphate + proton -> C-(3-Indolyl)-glycerol 3-phosphate + carbon dioxide + Water | cytosol | 4.1.1.48 | 6666666.58844.peg.1596 | -
tryptophan synthase (indoleglycerol phosphate) | C-(3-Indolyl)-glycerol 3-phosphate + L-serine -> Glyceraldehyde 3-phosphate + Water + L-tryptophan | cytosol | 4.2.1.20 | 6666666.58844.peg.1598 and 6666666.58844.peg.1599 | -
Tryptophan 2-monooxygenase | O2 + L-tryptophan <-> carbon dioxide + Water + Indole-3-acetamide | cytosol | - | 6666666.58844.peg.2310 or 6666666.58844.peg.2208 | -
L-Tryptophan:Oxygen 2, 3-Oxidoreductase (Decyclizing) | O2 + L-tryptophan -> N-formyl-L-kynurenine | cytosol | 1.13.11.11, 1.13.11.52 | 6666666.58844.peg.2986 | -
N-Formyl-L-Kynurenine Amidohydrolase | N-formyl-L-kynurenine + Water -> L-kynurenine + Formate + proton | cytosol | 3.5.1.9 | 6666666.58844.peg.703 or 6666666.58844.peg.2987 | -
tryptophan transaminase | 2-Oxoglutarate + L-tryptophan <-> L-glutamate(1-) + Indolepyruvate | cytosol | 2.6.1.27 | 405534.9.peg.1860 or 405534.9.peg.3189 | -
tryptophan synthase (indoleglycerol phosphate) | C-(3-Indolyl)-glycerol 3-phosphate -> Glyceraldehyde 3-phosphate + Indole | cytosol | 4.1.2.8, 4.2.1.20 | 6666666.58844.peg.1598 and 6666666.58844.peg.1599 | -
tryptophan synthase (indole) | Indole + L-serine -> Water + L-tryptophan | cytosol | 4.2.1.122, 4.2.1.20 | 6666666.58844.peg.1598 and 6666666.58844.peg.1599 | -
anthranilate synthase 2 | chorismate + Ammonium -> anthranilate + Water + proton + pyruvate | cytosol | 4.1.3.27 | 6666666.58844.peg.1593 and 6666666.58844.peg.1594 | -
3-Hydroxy-L-Kynurenine Hydrolase | Water + 3-hydroxy-L-kynurenine -> 3-hydroxyanthranilate + L-alanine | cytosol | 3.7.1.3 | 6666666.58844.peg.2988 | -

Genes: 6666666.58844.peg.4314, 6666666.58844.peg.3826, 6666666.58844.peg.5282, 6666666.58844.peg.5647, 6666666.58844.peg.1595, 6666666.58844.peg.1593, 6666666.58844.peg.1594, 6666666.58844.peg.703, 6666666.58844.peg.2987, 6666666.58844.peg.2988, 6666666.58844.peg.1596, 6666666.58844.peg.2310, 6666666.58844.peg.2208, 405534.9.peg.1583, 6666666.58844.peg.2986, 6666666.58844.peg.1598, 6666666.58844.peg.1599, 405534.9.peg.1860, 405534.9.peg.3189